# Biosynthesis of cofactors - Mycobacterium branderi (part 1 of 2)
KEGG pathway mbrd01240
Organism: Mycobacterium branderi (Prokaryotes > Bacteria > Actinomycetota > Mycobacterium)
Projected from a reference pathway through KEGG orthologs, so not all of it need apply to this organism.
Class: Pathway map

Cobalamin biosynthesis, cobyrinate a,c-diamide => cobalamin (module M00122, complete in this genome)
1. Cob(II)yrinate a,c diamide => Adenosyl cobyrinate a,c diamide. 2 ATP + 2 Cob(II)yrinate a,c diamide + [Reduced NADPH---hemoprotein reductase] <=> 2 Triphosphate + 2 Adenosyl cobyrinate a,c diamide + [Oxidized NADPH---hemoprotein reductase] (R12184, EC 2.5.1.17). Catalysed by cob(I)alamin adenosyltransferase: MBRA_30990; cob(I)alamin adenosyltransferase: cobO (MBRA_46520).
2. Adenosyl cobyrinate a,c diamide => Adenosyl cobyrinate hexaamide. Adenosyl cobyrinate a,c diamide + 4 L-Glutamine + 4 ATP + 4 H2O <=> Adenosyl cobyrinate hexaamide + 4 L-Glutamate + 4 Orthophosphate + 4 ADP (R05225, EC 6.3.5.10). Catalysed by adenosylcobyric acid synthase: cobQ (MBRA_46890).
3. Adenosyl cobyrinate hexaamide => Adenosyl cobinamide. ATP + Adenosyl cobyrinate hexaamide + (R)-1-Aminopropan-2-ol <=> ADP + Orthophosphate + Adenosyl cobinamide (R07302, EC 6.3.1.10). Catalysed by adenosylcobinamide-phosphate synthase: cobD (MBRA_35740).
4. Adenosyl cobinamide => Adenosyl cobinamide phosphate. Adenosyl cobinamide + ATP <=> Adenosyl cobinamide phosphate + ADP (R05221, EC 2.7.1.156). Catalysed by adenosylcobinamide kinase / adenosylcobinamide-phosphate guanylyltransferase: cobU (MBRA_36140). Alternatively: Adenosyl cobinamide + GTP <=> Adenosyl cobinamide phosphate + GDP (R06558, EC 2.7.1.156). Catalysed by adenosylcobinamide kinase / adenosylcobinamide-phosphate guanylyltransferase: cobU.
  Alternative to steps 3-4: Adenosyl cobyrinate hexaamide => Adenosyl cobinamide phosphate. Adenosyl cobyrinate hexaamide + D-1-Aminopropan-2-ol O-phosphate + ATP <=> Adenosyl cobinamide phosphate + ADP + Orthophosphate (R06529, EC 6.3.1.10). Catalysed by adenosylcobinamide-phosphate synthase: cobD.
5. Adenosyl cobinamide phosphate => Adenosine-GDP-cobinamide. Adenosyl cobinamide phosphate + GTP <=> Adenosine-GDP-cobinamide + Diphosphate (R05222, EC 2.7.7.62). Catalysed by adenosylcobinamide kinase / adenosylcobinamide-phosphate guanylyltransferase: cobU.
6. New starting compound: Dimethylbenzimidazole => N1-(5-Phospho-alpha-D-ribosyl)-5,6-dimethylbenzimidazole. Nicotinate D-ribonucleotide + Dimethylbenzimidazole <=> Nicotinate + N1-(5-Phospho-alpha-D-ribosyl)-5,6-dimethylbenzimidazole + H+ (R04148, EC 2.4.2.21). Catalysed by nicotinate-nucleotide--dimethylbenzimidazole phosphoribosyltransferase: cobT (MBRA_36130).
7. N1-(5-Phospho-alpha-D-ribosyl)-5,6-dimethylbenzimidazole => alpha-Ribazole. N1-(5-Phospho-alpha-D-ribosyl)-5,6-dimethylbenzimidazole + H2O <=> alpha-Ribazole + Orthophosphate (R04594, EC 3.1.3.73). Catalysed by ribonuclease H / adenosylcobalamin/alpha-ribazole phosphatase: MBRA_35810.
8. Adenosine-GDP-cobinamide + alpha-Ribazole => Cobamide coenzyme. Cobamide coenzyme + GMP <=> Adenosine-GDP-cobinamide + alpha-Ribazole (R05223, EC 2.7.8.26). Catalysed by adenosylcobinamide-GDP ribazoletransferase: cobS (MBRA_36120).

Heme biosynthesis, bacteria, glutamyl-tRNA => coproporphyrin III => heme (module M00926, complete in this genome)
1. L-Glutamyl-tRNA(Glu) => (S)-4-Amino-5-oxopentanoate. L-Glutamyl-tRNA(Glu) + NADPH + H+ <=> (S)-4-Amino-5-oxopentanoate + tRNA(Glu) + NADP+ (R04109, EC 1.2.1.70). Catalysed by glutamyl-tRNA reductase: hemA (MBRA_08550).
2. (S)-4-Amino-5-oxopentanoate => 5-Aminolevulinate. 5-Aminolevulinate <=> (S)-4-Amino-5-oxopentanoate (R02272, EC 5.4.3.8). Catalysed by glutamate-1-semialdehyde 2,1-aminomutase: hemL (MBRA_08340).
3. 5-Aminolevulinate => Porphobilinogen. 2 5-Aminolevulinate <=> Porphobilinogen + 2 H2O (R00036, EC 4.2.1.24). Catalysed by porphobilinogen synthase: hemB (MBRA_08520).
4. Porphobilinogen => Hydroxymethylbilane. 4 Porphobilinogen + H2O <=> Hydroxymethylbilane + 4 Ammonia (R00084, EC 2.5.1.61). Catalysed by hydroxymethylbilane synthase: hemC (MBRA_08540).
5. Hydroxymethylbilane => Uroporphyrinogen III. Hydroxymethylbilane <=> Uroporphyrinogen III + H2O (R03165, EC 4.2.1.75). Catalysed by uroporphyrinogen-III synthase: MBRA_12140; uroporphyrinogen III methyltransferase / synthase: hemD (MBRA_08530).
6. Uroporphyrinogen III => Coproporphyrinogen III. Uroporphyrinogen III <=> Coproporphyrinogen III + 4 CO2 (R03197, EC 4.1.1.37). Catalysed by uroporphyrinogen decarboxylase: hemE (MBRA_44980).
7. Coproporphyrinogen III => Coproporphyrin III. Coproporphyrinogen III + 3 Oxygen <=> Coproporphyrin III + 3 Hydrogen peroxide (R04178, EC 1.3.3.15). Catalysed by protoporphyrinogen/coproporphyrinogen III oxidase: hemY (MBRA_44970).
8. Coproporphyrin III => Fe-coproporphyrin III. Fe-coproporphyrin III + 2 H+ <=> Coproporphyrin III + Fe2+ (R11329, EC 4.99.1.9). Catalysed by protoporphyrin/coproporphyrin ferrochelatase: hemH (MBRA_42290).
9. Fe-coproporphyrin III => Heme. Fe-coproporphyrin III + 2 Hydrogen peroxide <=> Heme + 2 CO2 + 4 H2O (R11522, EC 1.3.98.5). Catalysed by hydrogen peroxide-dependent heme synthase: MBRA_44960.

Siroheme biosynthesis, glutamyl-tRNA => siroheme (module M00846, complete in this genome)
1. L-Glutamyl-tRNA(Glu) => (S)-4-Amino-5-oxopentanoate. Reaction R04109 (hemA), as in step 1 of module M00926.
2. (S)-4-Amino-5-oxopentanoate => 5-Aminolevulinate. Reaction R02272 (hemL), as in step 2 of module M00926.
3. 5-Aminolevulinate => Porphobilinogen. Reaction R00036 (hemB), as in step 3 of module M00926.
4. Porphobilinogen => Hydroxymethylbilane. Reaction R00084 (hemC), as in step 4 of module M00926.
5. Hydroxymethylbilane => Uroporphyrinogen III. Reaction R03165 (MBRA_12140, hemD), as in step 5 of module M00926.
6. Uroporphyrinogen III => Precorrin 2. 2 S-Adenosyl-L-methionine + Uroporphyrinogen III <=> 2 S-Adenosyl-L-homocysteine + Precorrin 2 (R03194, EC 2.1.1.107). Catalysed by uroporphyrin-III C-methyltransferase / precorrin-2 dehydrogenase / sirohydrochlorin ferrochelatase: cysG (MBRA_46500); uroporphyrinogen III methyltransferase / synthase: hemD.
7. Precorrin 2 => Sirohydrochlorin. Precorrin 2 + NAD+ <=> Sirohydrochlorin + NADH + H+ (R03947, EC 1.3.1.76). Catalysed by uroporphyrin-III C-methyltransferase / precorrin-2 dehydrogenase / sirohydrochlorin ferrochelatase: cysG.
8. Sirohydrochlorin => Siroheme. Siroheme + 2 H+ <=> Fe2+ + Sirohydrochlorin (R02864, EC 4.99.1.4). Catalysed by uroporphyrin-III C-methyltransferase / precorrin-2 dehydrogenase / sirohydrochlorin ferrochelatase: cysG.

Pyrimidine ribonucleotide biosynthesis, UMP => UDP/UTP,CDP/CTP (module M00052, complete in this genome)
1. UMP <=> UDP. ATP + UMP <=> ADP + UDP (R00158, EC 2.7.4.22). Catalysed by uridylate kinase: pyrH (MBRA_47050).
2. UDP <=> UTP. ATP + UDP <=> ADP + UTP (R00156, EC 2.7.4.6). Catalysed by nucleoside-diphosphate kinase: ndkA (MBRA_33610).
3. UTP => CTP. ATP + UTP + Ammonia <=> ADP + Orthophosphate + CTP (R00571, EC 6.3.4.2). Catalysed by CTP synthase: pyrG (MBRA_40540). Alternatively: ATP + UTP + L-Glutamine + H2O <=> ADP + Orthophosphate + CTP + L-Glutamate (R00573, EC 6.3.4.2). Catalysed by CTP synthase: pyrG.
4. CTP <=> CDP. ATP + CDP <=> ADP + CTP (R00570, EC 2.7.4.6). Catalysed by nucleoside-diphosphate kinase: ndkA.

NAD biosynthesis, aspartate => quinolinate => NAD (module M00115, complete in this genome)
1. L-Aspartate => Iminoaspartate. L-Aspartate + Oxygen <=> Iminoaspartate + Hydrogen peroxide (R00481, EC 1.4.3.16). Catalysed by L-aspartate oxidase: nadB (MBRA_41510).
2. Iminoaspartate => Quinolinate. Quinolinate + 2 H2O + Orthophosphate <=> Iminoaspartate + Glycerone phosphate (R04292, EC 2.5.1.72). Catalysed by quinolinate synthase: nadA (MBRA_41520).
3. Quinolinate => Nicotinate D-ribonucleotide. Nicotinate D-ribonucleotide + Diphosphate + CO2 <=> Quinolinate + 5-Phospho-alpha-D-ribose 1-diphosphate (R03348, EC 2.4.2.19). Catalysed by nicotinate-nucleotide pyrophosphorylase (carboxylating): nadC (MBRA_41500).
4. Nicotinate D-ribonucleotide => Deamino-NAD+. ATP + Nicotinate D-ribonucleotide <=> Diphosphate + Deamino-NAD+ (R03005, EC 2.7.7.18). Catalysed by nicotinate-nucleotide adenylyltransferase: nadD (MBRA_33840).
5. Deamino-NAD+ => NAD+. ATP + Deamino-NAD+ + L-Glutamine + H2O <=> AMP + Diphosphate + NAD+ + L-Glutamate (R00257, EC 6.3.5.1). Catalysed by NAD+ synthase (glutamine-hydrolysing): nadE (MBRA_33740).

Pantothenate biosynthesis, valine/L-aspartate => pantothenate (module M00119, complete in this genome)
1. L-Valine <=> 3-Methyl-2-oxobutanoic acid. L-Valine + 2-Oxoglutarate <=> 3-Methyl-2-oxobutanoic acid + L-Glutamate (R01214, EC 2.6.1.42). Catalysed by branched-chain amino acid aminotransferase: ilvE (MBRA_36110).
2. 3-Methyl-2-oxobutanoic acid => 2-Dehydropantoate. 5,10-Methylenetetrahydrofolate + 3-Methyl-2-oxobutanoic acid + H2O <=> Tetrahydrofolate + 2-Dehydropantoate (R01226, EC 2.1.2.11). Catalysed by 3-methyl-2-oxobutanoate hydroxymethyltransferase: panB (MBRA_35840).
3. 2-Dehydropantoate => (R)-Pantoate. (R)-Pantoate + NADP+ <=> 2-Dehydropantoate + NADPH + H+ (R02472, EC 1.1.1.169). Catalysed by 2-dehydropantoate 2-reductase: MBRA_43810.
4. New starting compound: L-Aspartate => beta-Alanine. L-Aspartate <=> beta-Alanine + CO2 (R00489, EC 4.1.1.11). Catalysed by aspartate 1-decarboxylase: panD (MBRA_19620).
5. (R)-Pantoate + beta-Alanine => Pantothenate. ATP + (R)-Pantoate + beta-Alanine <=> AMP + Diphosphate + Pantothenate (R02473, EC 6.3.2.1). Catalysed by pantoate--beta-alanine ligase: panC (MBRA_19610).

Coenzyme A biosynthesis, pantothenate => CoA (module M00120, complete in this genome)
1. Pantothenate => D-4'-Phosphopantothenate. ATP + Pantothenate <=> ADP + D-4'-Phosphopantothenate (R03018, EC 2.7.1.33). Catalysed by type I pantothenate kinase: coaA (MBRA_27190); type III pantothenate kinase: coaX (MBRA_19630).
2. D-4'-Phosphopantothenate => (R)-4'-Phosphopantothenoyl-L-cysteine. CTP + D-4'-Phosphopantothenate + L-Cysteine <=> CMP + Diphosphate + (R)-4'-Phosphopantothenoyl-L-cysteine (R04231, EC 6.3.2.5). Catalysed by phosphopantothenoylcysteine decarboxylase / phosphopantothenate---cysteine ligase: coaBC (MBRA_43190).
3. (R)-4'-Phosphopantothenoyl-L-cysteine => Pantetheine 4'-phosphate. (R)-4'-Phosphopantothenoyl-L-cysteine <=> Pantetheine 4'-phosphate + CO2 (R03269, EC 4.1.1.36). Catalysed by phosphopantothenoylcysteine decarboxylase / phosphopantothenate---cysteine ligase: coaBC.
4. Pantetheine 4'-phosphate => Dephospho-CoA. ATP + Pantetheine 4'-phosphate <=> Diphosphate + Dephospho-CoA (R03035, EC 2.7.7.3). Catalysed by pantetheine-phosphate adenylyltransferase: coaD (MBRA_48150).
5. Dephospho-CoA => CoA. ATP + Dephospho-CoA <=> ADP + CoA (R00130, EC 2.7.1.24). Catalysed by dephospho-CoA kinase: coaE (MBRA_41100).

Biotin biosynthesis, pimeloyl-ACP/CoA => biotin (module M00123, complete in this genome)
1. Pimeloyl-[acyl-carrier protein] => 8-Amino-7-oxononanoate. Pimeloyl-[acyl-carrier protein] + L-Alanine <=> 8-Amino-7-oxononanoate + Acyl-carrier protein + CO2 (R10124, EC 2.3.1.47). Catalysed by 8-amino-7-oxononanoate synthase: MBRA_41670.
2. New starting compound: Pimeloyl-CoA => 8-Amino-7-oxononanoate. Pimeloyl-CoA + L-Alanine <=> 8-Amino-7-oxononanoate + CoA + CO2 (R03210, EC 2.3.1.47). Catalysed by 8-amino-7-oxononanoate synthase: MBRA_41670.
3. 8-Amino-7-oxononanoate => 7,8-Diaminononanoate. S-Adenosyl-L-methionine + 8-Amino-7-oxononanoate <=> S-Adenosyl-4-methylthio-2-oxobutanoate + 7,8-Diaminononanoate (R03231, EC 2.6.1.62). Catalysed by adenosylmethionine---8-amino-7-oxononanoate aminotransferase: bioA (MBRA_41680).
4. 7,8-Diaminononanoate => Dethiobiotin. ATP + 7,8-Diaminononanoate + CO2 <=> ADP + Orthophosphate + Dethiobiotin (R03182, EC 6.3.3.3). Catalysed by dethiobiotin synthetase: bioD (MBRA_41660).
5. Dethiobiotin => Biotin. Dethiobiotin + Sulfur donor + 2 S-Adenosyl-L-methionine + 2 e- + 2 H+ <=> Biotin + 2 L-Methionine + 2 5'-Deoxyadenosine (R01078, EC 2.8.1.6). Catalysed by biotin synthase: bioB (MBRA_41570).

Adenine ribonucleotide biosynthesis, IMP => ADP,ATP (module M00049, complete in this genome)
1. IMP => N6-(1,2-Dicarboxyethyl)-AMP. GTP + IMP + L-Aspartate <=> GDP + Orthophosphate + N6-(1,2-Dicarboxyethyl)-AMP (R01135, EC 6.3.4.4). Catalysed by adenylosuccinate synthase: purA (MBRA_11030).
2. N6-(1,2-Dicarboxyethyl)-AMP => AMP. N6-(1,2-Dicarboxyethyl)-AMP <=> Fumarate + AMP (R01083, EC 4.3.2.2). Catalysed by adenylosuccinate lyase: purB (MBRA_21790).
3. AMP => ADP. ATP + AMP <=> 2 ADP (R00127, EC 2.7.4.3). Catalysed by adenylate kinase: adk (MBRA_05960).
4. ADP => ATP. ATP + NDP <=> ADP + Nucleoside triphosphate (R00331, EC 2.7.4.6). Catalysed by nucleoside-diphosphate kinase: ndkA.

Lipoic acid biosynthesis, plants and bacteria, octanoyl-ACP => dihydrolipoyl-E2/H (module M00881, complete in this genome)
1. Octanoyl-[acp] => [Lipoyl-carrier protein E2]-N6-octanoyl-L-lysine. Octanoyl-[acp] + Lipoyl-carrier protein E2 <=> [Lipoyl-carrier protein E2]-N6-octanoyl-L-lysine + Acyl-carrier protein (R12427, EC 2.3.1.181). Catalysed by lipoyl(octanoyl) transferase: lipB (MBRA_36040).
2. [Lipoyl-carrier protein E2]-N6-octanoyl-L-lysine => Enzyme N6-(dihydrolipoyl)lysine. [Lipoyl-carrier protein E2]-N6-octanoyl-L-lysine + [Fe-S] cluster scaffold protein carrying a [4Fe-4S]2+ cluster + 2 S-Adenosyl-L-methionine + 2 Reduced [2Fe-2S] ferredoxin + 8 H+ <=> Enzyme N6-(dihydrolipoyl)lysine + [Fe-S] cluster scaffold protein + 2 Hydrogen sulfide + 4 Fe2+ + 2 L-Methionine + 2 5'-Deoxyadenosine + 2 Oxidized [2Fe-2S] ferredoxin (R12423, EC 2.8.1.8). Catalysed by lipoyl synthase: lipA (MBRA_36030).
3. From the substrate of step 1: Octanoyl-[acp] => [Glycine cleavage system H]-N6-octanoyl-L-lysine. Octanoyl-[acp] + Glycine cleavage system H <=> [Glycine cleavage system H]-N6-octanoyl-L-lysine + Acyl-carrier protein (R12428, EC 2.3.1.181). Catalysed by lipoyl(octanoyl) transferase: lipB.
4. [Glycine cleavage system H]-N6-octanoyl-L-lysine => Dihydrolipoylprotein. [Glycine cleavage system H]-N6-octanoyl-L-lysine + [Fe-S] cluster scaffold protein carrying a [4Fe-4S]2+ cluster + 2 S-Adenosyl-L-methionine + 2 Reduced [2Fe-2S] ferredoxin + 8 H+ <=> Dihydrolipoylprotein + [Fe-S] cluster scaffold protein + 2 Hydrogen sulfide + 4 Fe2+ + 2 L-Methionine + 2 5'-Deoxyadenosine + 2 Oxidized [2Fe-2S] ferredoxin (R12424, EC 2.8.1.8). Catalysed by lipoyl synthase: lipA.

Cobalamin biosynthesis, aerobic, uroporphyrinogen III => precorrin 2 => cobyrinate a,c-diamide (module M00925, partly present)
1. Uroporphyrinogen III => Precorrin 2. Reaction R03194 (cysG, hemD), as in step 6 of module M00846.
2. Precorrin 2 => Precorrin 3A. S-Adenosyl-L-methionine + Precorrin 2 <=> S-Adenosyl-L-homocysteine + Precorrin 3A + H+ (R03948, EC 2.1.1.130). Catalysed by precorrin-2 C20-methyltransferase / precorrin-3B C17-methyltransferase: cobIJ (MBRA_37340).
3. Precorrin 3A => Precorrin 3B. Precorrin 3A + Oxygen + NADH + H+ <=> Precorrin 3B + NAD+ + H2O (R05217, EC 1.14.13.83). Catalysed by precorrin-3B synthase: cobG (MBRA_37360).
4. Precorrin 3B => Precorrin 4. S-Adenosyl-L-methionine + Precorrin 3B <=> S-Adenosyl-L-homocysteine + Precorrin 4 (R05180, EC 2.1.1.131). Catalysed by precorrin-2 C20-methyltransferase / precorrin-3B C17-methyltransferase: cobIJ.
5. Precorrin 4 => Precorrin 5. S-Adenosyl-L-methionine + Precorrin 4 <=> S-Adenosyl-L-homocysteine + Precorrin 5 (R05181, EC 2.1.1.133). Catalysed by precorrin-4/cobalt-precorrin-4 C11-methyltransferase: cobM (MBRA_37280).
6. Precorrin 5 => Precorrin 6X. Precorrin 6X + Acetate + S-Adenosyl-L-homocysteine <=> Precorrin 5 + S-Adenosyl-L-methionine + H2O (R05219, EC 2.1.1.152). Catalysed by precorrin-6A synthase: cobF (MBRA_25400).
7. Precorrin 6X => Precorrin 6Y. Precorrin 6Y + NADP+ <=> Precorrin 6X + NADPH + H+ (R05150, EC 1.3.1.54). Catalysed by precorrin-6A/cobalt-precorrin-6A reductase: cobK (MBRA_37290).
8. Precorrin 6Y => Precorrin 8X. 2 S-Adenosyl-L-methionine + Precorrin 6Y <=> 2 S-Adenosyl-L-homocysteine + Precorrin 8X + CO2 (R05149, EC 2.1.1.132). Catalysed by precorrin-6B C5,15-methyltransferase / cobalt-precorrin-6B C5,C15-methyltransferase: cobL (MBRA_37270).
9. Precorrin 8X <=> Hydrogenobyrinate (R05177, EC 5.4.99.61). Catalysed by precorrin-8X/cobalt-precorrin-8 methylmutase: cobH (MBRA_37350).
10. Hydrogenobyrinate => Hydrogenobyrinate a,c diamide. Hydrogenobyrinate + 2 L-Glutamine + 2 ATP + 2 H2O <=> Hydrogenobyrinate a,c diamide + 2 Orthophosphate + 2 L-Glutamate + 2 ADP (R05224, EC 6.3.5.9). Catalysed by cobyrinic acid a,c-diamide synthase: cobB_3 (MBRA_46510).
11. Hydrogenobyrinate a,c diamide => Cob(II)yrinate a,c diamide. Hydrogenobyrinate a,c diamide + Cobalt ion + ATP + H2O <=> Cob(II)yrinate a,c diamide + Orthophosphate + ADP + H+ (R05227, EC 6.6.1.2). Catalysed by cobaltochelatase CobN: cobN (MBRA_37450).

Heme biosynthesis, plants and bacteria, glutamate => heme (module M00121, partly present)
1. L-Glutamate => L-Glutamyl-tRNA(Glu). tRNA(Glu) + L-Glutamate + ATP <=> L-Glutamyl-tRNA(Glu) + Diphosphate + AMP (R05578, EC 6.1.1.17). Catalysed by glutamyl-tRNA synthetase: gltX (MBRA_48410).
2. L-Glutamyl-tRNA(Glu) => (S)-4-Amino-5-oxopentanoate. Reaction R04109 (hemA), as in step 1 of module M00926.
3. (S)-4-Amino-5-oxopentanoate => 5-Aminolevulinate. Reaction R02272 (hemL), as in step 2 of module M00926.
4. 5-Aminolevulinate => Porphobilinogen. Reaction R00036 (hemB), as in step 3 of module M00926.
5. Porphobilinogen => Hydroxymethylbilane. Reaction R00084 (hemC), as in step 4 of module M00926.
6. Hydroxymethylbilane => Uroporphyrinogen III. Reaction R03165 (MBRA_12140, hemD), as in step 5 of module M00926.
7. Uroporphyrinogen III => Coproporphyrinogen III. Reaction R03197 (hemE), as in step 6 of module M00926.
8. Coproporphyrinogen III => Protoporphyrinogen IX. Reaction R03220 or R06895. No gene is listed for this step.
9. Protoporphyrinogen IX => Protoporphyrin. Protoporphyrinogen IX + 3 Oxygen <=> Protoporphyrin + 3 Hydrogen peroxide (R03222, EC 1.3.3.4). Catalysed by protoporphyrinogen/coproporphyrinogen III oxidase: hemY.
10. Protoporphyrin => Heme. Protoporphyrin + Fe2+ <=> Heme + 2 H+ (R00310, EC 4.98.1.1). Catalysed by protoporphyrin/coproporphyrin ferrochelatase: hemH.

Riboflavin biosynthesis, plants and bacteria, GTP => riboflavin/FMN/FAD (module M00125, partly present)
1. GTP => 2,5-Diamino-6-(5-phospho-D-ribosylamino)pyrimidin-4(3H)-one. GTP + 4 H2O <=> Formate + 2,5-Diamino-6-(5-phospho-D-ribosylamino)pyrimidin-4(3H)-one + 2 Orthophosphate (R00425, EC 3.5.4.25). Catalysed by 3,4-dihydroxy 2-butanone 4-phosphate synthase / GTP cyclohydrolase II: ribBA (MBRA_42970), ribA (MBRA_54180), ribA1 (MBRA_56110).
2. 2,5-Diamino-6-(5-phospho-D-ribosylamino)pyrimidin-4(3H)-one => 5-Amino-6-(5'-phosphoribosylamino)uracil. 2,5-Diamino-6-(5-phospho-D-ribosylamino)pyrimidin-4(3H)-one + H2O <=> 5-Amino-6-(5'-phosphoribosylamino)uracil + Ammonia (R03459, EC 3.5.4.26). Catalysed by diaminohydroxyphosphoribosylaminopyrimidine deaminase / 5-amino-6-(5-phosphoribosylamino)uracil reductase: ribD_1 (MBRA_43020).
3. 5-Amino-6-(5'-phosphoribosylamino)uracil => 5-Amino-6-(5'-phospho-D-ribitylamino)uracil. 5-Amino-6-(5'-phospho-D-ribitylamino)uracil + NADP+ <=> 5-Amino-6-(5'-phosphoribosylamino)uracil + NADPH + H+ (R03458, EC 1.1.1.193). Catalysed by diaminohydroxyphosphoribosylaminopyrimidine deaminase / 5-amino-6-(5-phosphoribosylamino)uracil reductase: ribD_1.
4. 5-Amino-6-(5'-phospho-D-ribitylamino)uracil => 5-Amino-6-(1-D-ribitylamino)uracil. Reaction R07280. No gene is listed for this step.
5. New starting compound: D-Ribulose 5-phosphate => L-3,4-Dihydroxybutan-2-one 4-phosphate. D-Ribulose 5-phosphate <=> L-3,4-Dihydroxybutan-2-one 4-phosphate + Formate (R07281, EC 4.1.99.12). Catalysed by 3,4-dihydroxy 2-butanone 4-phosphate synthase / GTP cyclohydrolase II: ribBA, ribA, ribA1.
6. 5-Amino-6-(1-D-ribitylamino)uracil + L-3,4-Dihydroxybutan-2-one 4-phosphate => 6,7-Dimethyl-8-(D-ribityl)lumazine. 5-Amino-6-(1-D-ribitylamino)uracil + L-3,4-Dihydroxybutan-2-one 4-phosphate <=> 6,7-Dimethyl-8-(D-ribityl)lumazine + 2 H2O + Orthophosphate (R04457, EC 2.5.1.78). Catalysed by 6,7-dimethyl-8-ribityllumazine synthase: ribH (MBRA_42960).
7. 6,7-Dimethyl-8-(D-ribityl)lumazine => Riboflavin. 2 6,7-Dimethyl-8-(D-ribityl)lumazine <=> Riboflavin + 5-Amino-6-(1-D-ribitylamino)uracil (R00066, EC 2.5.1.9). Catalysed by riboflavin synthase: ribE (MBRA_42980).
8. Riboflavin => FMN. ATP + Riboflavin <=> ADP + FMN (R00549, EC 2.7.1.26). Catalysed by riboflavin kinase / FMN adenylyltransferase: ribF (MBRA_46090).
9. FMN => FAD. ATP + FMN <=> Diphosphate + FAD (R00161, EC 2.7.7.2). Catalysed by riboflavin kinase / FMN adenylyltransferase: ribF.

Menaquinone biosynthesis, chorismate (+ polyprenyl-PP) => menaquinol (module M00116, partly present)
1. Chorismate <=> Isochorismate. Reaction R01717. No gene is listed for this step.
2. Isochorismate => 2-Succinyl-5-enolpyruvyl-6-hydroxy-3-cyclohexene-1-carboxylate. Isochorismate + 2-Oxoglutarate <=> 2-Succinyl-5-enolpyruvyl-6-hydroxy-3-cyclohexene-1-carboxylate + CO2 (R08165, EC 2.2.1.9). Catalysed by 2-succinyl-5-enolpyruvyl-6-hydroxy-3-cyclohexene-1-carboxylate synthase: menD (MBRA_07890).
3. 2-Succinyl-5-enolpyruvyl-6-hydroxy-3-cyclohexene-1-carboxylate => (1R,6R)-6-Hydroxy-2-succinylcyclohexa-2,4-diene-1-carboxylate. Reaction R08166. No gene is listed for this step.
4. (1R,6R)-6-Hydroxy-2-succinylcyclohexa-2,4-diene-1-carboxylate => 2-Succinylbenzoate. 2-Succinylbenzoate + H2O <=> (1R,6R)-6-Hydroxy-2-succinylcyclohexa-2,4-diene-1-carboxylate (R04031, EC 4.2.1.113). Catalysed by o-succinylbenzoate synthase: menC (MBRA_07950).
